allOutput (diCenzo-GC/S_meliloti_pSymA_swapping): Reactions with no subsystem (part 1 of 4)
Organism: an organism or community that the file does not name
453 reactions and 370 genes.

reaction | equation | compartment | EC | gene rule | PMID
D-Mannose-6-phosphate ketol-isomerase | D-mannose-6-phosphate <=> D-fructose-6-phosphate | cytosol | 5.3.1.8 | Annotated_BL225C.CDS.9943 | -
ATP:D-fructose 6-phosphotransferase | D-Fructose + ATP <=> ADP + D-fructose-6-phosphate | cytosol | 2.7.1.1, 2.7.1.4 | Annotated_BL225C.CDS.7262 or Annotated_BL225C.CDS.10412 or Annotated_BL225C.CDS.12446 or Annotated_BL225C.CDS.7265 | -
Pyrophosphate:D-fructose-6-phosphate 1-phosphotransferase | PPi + D-fructose-6-phosphate <=> H+ + Phosphate + D-fructose-1,6-bisphosphate | cytosol | 2.7.1.90 | Annotated_BL225C.CDS.9145 | -
D-Glucose-6-phosphate ketol-isomerase | D-glucose-6-phosphate <=> D-fructose-6-phosphate | cytosol | 5.3.1.9 | Annotated_BL225C.CDS.9514 | -
Lactose galactohydrolase | H2O + LACT <=> D-Glucose + Galactose | cytosol | 3.2.1.108, 3.2.1.23 | Annotated_BL225C.CDS.13372 | -
xylose isomerase | D-Glucose <=> D-Fructose | cytosol | 5.3.1.5 | Annotated_BL225C.CDS.9856 | -
Lactulose galactohydrolase | H2O + Lactulose <=> D-Fructose + Galactose | cytosol | 3.2.1.108, 3.2.1.23 | Annotated_BL225C.CDS.13372 | -
Psicose isomerase | D-Psicose <=> D-Fructose | cytosol | - | Annotated_BL225C.CDS.12910 | -
Methyl beta D galactoside galactohydrolase | H2O + Methyl beta-D-galactoside <=> Galactose + Methane | cytosol | 3.2.1.108, 3.2.1.23 | Annotated_BL225C.CDS.13372 | -
ATP:erythritol 4-phosphotransferase | ATP + Phycite <=> ADP + D-Erythritol 4-phosphate | cytosol | 2.7.1.27 | Annotated_BL225C.CDS.9191 | -
Erythritol 4-phosphate dehydrogenase | NAD + D-Erythritol 4-phosphate <=> NADH + H+ + D-Erythrulose | cytosol | - | Annotated_BL225C.CDS.9188 | -
D-erythrulose-1-P dehydrogenase | NAD + D-Erythrulose <=> NADH + H+ + cpdERYI3 | cytosol | - | Annotated_BL225C.CDS.9184 | -
3-keto-erythrose-4-phosphate dehydrogenase | NAD + cpdERYI3 <=> NADH + H+ + cpdERYI4 | cytosol | - | unknown gene | -
3-keto-erythronate-4-phosphate decarboxylase | cpdERYI4 <=> CO2 + Glycerone-phosphate | cytosol | - | unknown gene | -
Glycerone phosphate phosphohydrolase (alkaline optimum) | H2O + Glycerone-phosphate => H+ + Phosphate + Glycerone | cytosol | 3.1.3.1, 3.1.3.2 | (Annotated_BL225C.CDS.8025 or Annotated_BL225C.CDS.9946) or (Annotated_BL225C.CDS.12810 or Annotated_BL225C.CDS.6990) | -
ATP:adonitol 1-phosphotransferase | ATP + Ribitol <=> ADP + cpdADO1P | cytosol | 2.7.1.27 | Annotated_BL225C.CDS.9191 | -
Adonitol 1-phosphate dehydrogenase | NAD + cpdADO1P <=> NADH + H+ + cpdXYL1P | cytosol | - | Annotated_BL225C.CDS.9190 | -
L-xylulose 1-phosphate aldolase | cpdXYL1P <=> cpdRIB1P | cytosol | - | Annotated_BL225C.CDS.9191 | -
Adonitol 1-phosphate dehydrogenase | H2O + cpdARA1P <=> H+ + ADP + cpdRIB1P | cytosol | - | Annotated_BL225C.CDS.9190 | -
D-ribulose 1-phosphate phosphatase | cpdRIB1P <=> Phosphate + D-Ribulose | cytosol | - | Annotated_BL225C.CDS.9185 | -
ATP:L-arabitol 1-phosphotransferase | ATP + L-Lyxitol <=> ADP + cpdARA1P | cytosol | 2.7.1.27 | Annotated_BL225C.CDS.9191 | -
O-Succinylbenzoyl-CoA 1,4-dihydroxy-2-naphthoate-lyase | Succinylbenzoyl-CoA => CoA + 1-4-Dihydroxy-2-naphthoate | cytosol | 4.1.3.36 | unknown gene | -
trans-hexaprenyltranstransferase | Isopentenyldiphosphate + all-trans-Hexaprenyl diphosphate => PPi + all-trans-Heptaprenyl diphosphate | cytosol | 2.5.1.-, 2.5.1.30 | unknown gene | -
rxn12008 | Isopentenyldiphosphate + all-trans-Heptaprenyl diphosphate => PPi + Farnesylfarnesylgeraniol | cytosol | 2.5.1.- | unknown gene | -
isochorismate:2-oxoglutarate:cyclodienyltransferase(decarboxylating, | H+ + Isochorismate + 2-Oxoglutarate => Pyruvate + CO2 + SHCHC | cytosol | 2.5.1.64, 4.1.1.71, 4.1.3.- | unknown gene | -
2-Acetolactate pyruvate-lyase (carboxylating) | TPP + ALCTT <=> Pyruvate + 2-Hydroxyethyl-ThPP | cytosol | 2.2.1.6 | Annotated_BL225C.CDS.9066 and Annotated_BL225C.CDS.9065 | -
D-Amino acid dehydrogenase | FAD + H2O + D-Alanine <=> FADH2 + Pyruvate + NH3 | cytosol | 1.4.99.1 | Annotated_BL225C.CDS.7497 or Annotated_BL225C.CDS.9893 | -
(S)-2-Aceto-2-hydroxybutanoate pyruvate-lyase (carboxylating) | 2-Hydroxyethyl-ThPP + 2-Oxobutyrate <=> TPP + 2-Aceto-2-hydroxybutanoate | cytosol | 2.2.1.6 | Annotated_BL225C.CDS.9066 and Annotated_BL225C.CDS.9065 | -
Bulk soil biomass reaction | 0.0001 CoA + 0.0001 NADH + 0.0001 NAD + 0.0001 NADP + 0.0001 NADPH + 0.0001 Pyridoxal phosphate + 0.0001 Mg + 0.0001 fe3 + 0.0001 Fe2+ + 0.0001 K+ + 0.0001 Zn2+ + 0.017751 Peptidoglycan polymer (n subunits) + 0.0001 Ubiquinone-8 + 0.0001 GSH + 5.2742e-05 Spermidine + 0.0001 Mn2+ + 0.0001 Tetrahydrofolate + 0.0001 FAD + 0.0001 FADH2 + 0.0001 TPP + 0.012899 Phosphatidylglycerol dioctadec-11-enoyl + 0.0001 5-10-Methylenetetrahydrofolate + 0.00026356 Putrescine + 0.0001 PAN + 0.02467 Glycogen + 0.0001 Calomide + 0.0001 Co2+ + 0.0001 Folate + 0.0033073 1,2-Diacyl-sn-glycerol dioctadec-11-enoyl + 0.0001 Riboflavin + 0.043525 phosphatidylethanolamine dioctadec-11-enoyl + 0.0001 Na+ + 0.0001 BIOT + 0.0001 Holo-[carboxylase] + 0.0001 Oxidized glutathione + 0.0001 Ca2+ + 0.0071853 core oligosaccharide lipid A + 0.0027253 cardiolipin tetraoctadec-11-enoyl + 0.097369 Lecithin + 0.0033778 cpdOL + 1.0222 Poly-beta-hydroxybutyrate + 0.024919 cpdEPSLn + 0.0062297 cpdEPSHn + 0.00090612 DNA + 0.0022966 RNA + 0.00045458 Protein => 0.017751 Peptidoglycan polymer (n-1 subunits) + 0.02467 glycogen(n-1) + Biomass + 1.0222 ((R)-3-Hydroxybutanoyl)(n-2) + 0.024919 cpdEPSLn1 + 0.0062297 cpdEPSHn1 | cytosol | - | - | -
poly-beta-hydroxybutyrate synthesis | ((R)-3-Hydroxybutanoyl)(n-2) + 2 (R)-3-Hydroxybutanoyl-CoA <=> 2 CoA + Poly-beta-hydroxybutyrate | cytosol | 2.3.1.- | Annotated_BL225C.CDS.8612 | -
Rhizosphere soil biomass reaction | 0.017751 Peptidoglycan polymer (n subunits) + 5.2742e-05 Spermidine + 0.012899 Phosphatidylglycerol dioctadec-11-enoyl + 0.00026356 Putrescine + 0.02467 Glycogen + 0.0033073 1,2-Diacyl-sn-glycerol dioctadec-11-enoyl + 0.043525 phosphatidylethanolamine dioctadec-11-enoyl + 0.0071853 core oligosaccharide lipid A + 0.0027253 cardiolipin tetraoctadec-11-enoyl + 0.097369 Lecithin + 0.0033778 cpdOL + 1.0222 Poly-beta-hydroxybutyrate + 0.049837 cpdEPSLn + 0.012459 cpdEPSHn + 0.00090612 DNA + 0.0022966 RNA + 0.00045458 Protein + 0.0008927 cpdNodF => 0.017751 Peptidoglycan polymer (n-1 subunits) + 0.02467 glycogen(n-1) + Biomass + 1.0222 ((R)-3-Hydroxybutanoyl)(n-2) + 0.049837 cpdEPSLn1 + 0.012459 cpdEPSHn1 | cytosol | - | - | -
cpd00155 phosphorylase | Glycogen + H+ + Phosphate <=> glycogen(n-1) + Glucose-1-phosphate | cytosol | - | Annotated_BL225C.CDS.9805 | -
glycogen synthase (ADPGlc) | glycogen(n-1) + ADPglucose <=> Glycogen + ADP | cytosol | 2.4.1.21 | Annotated_BL225C.CDS.9808 or Annotated_BL225C.CDS.13524 | -
Nitrogen fixing symbiosis reaction | Glycogen [cytosol] + 3 H+ [cytosol] + L-Arginine [cytosol] + L-Alanine [cytosol] + L-Aspartate [cytosol] + Palmitate [cytosol] + 0.01 cpdSymCoF [cytosol] + cpdFixed [cytosol] => L-Alanine [extracellular space] + cpdFixed [extracellular space] + glycogen(n-1) [cytosol] + L-Aspartate [extracellular space] | several | - | - | -
Peptidoglycan subunit synthesis | Peptidoglycan polymer (n-1 subunits) + Undecaprenyl-diphospho-N-acetylmuramoyl--N-acetylglucosamine-L-ala-D-glu-meso-2-6-diaminopimeloyl-D-ala-D-ala <=> Peptidoglycan polymer (n subunits) + Bactoprenyl diphosphate | cytosol | - | Annotated_BL225C.CDS.10422 or Annotated_BL225C.CDS.10665 or Annotated_BL225C.CDS.7768 or Annotated_BL225C.CDS.10860 or Annotated_BL225C.CDS.8095 or Annotated_BL225C.CDS.12591 | -
HMW Succinoglycan biosynthesis | cpdEPSHn1 + cpdEPSi11 => cpdEPSHn + Bactoprenyl diphosphate | cytosol | - | Annotated_BL225C.CDS.12314 and Annotated_BL225C.CDS.12331 | -
HMW Succinoglycan cleavage | cpdEPSHn + cpdEPSLn1 => cpdEPSLn + cpdEPSHn1 | cytosol | - | Annotated_BL225C.CDS.12320 or Annotated_BL225C.CDS.12342 | -
LMW Succinoglycan biosynthesis | cpdEPSLn1 + cpdEPSi11 => cpdEPSLn + Bactoprenyl diphosphate | cytosol | - | Annotated_BL225C.CDS.12314 and Annotated_BL225C.CDS.12324 | -
DNA synthesis | 100 H2O + 100 ATP + 31.05 dGTP + 18.95 TTP + 18.95 dATP + 31.05 dCTP => DNA + 100 PPi + 100 H+ + 100 Phosphate + 100 ADP | cytosol | - | Annotated_BL225C.CDS.8368 and Annotated_BL225C.CDS.10254 and Annotated_BL225C.CDS.9278 and unknown genes and Annotated_BL225C.CDS.10234 and (Annotated_BL225C.CDS.10075 or Annotated_BL225C.CDS.11588 or Annotated_BL225C.CDS.8055) and (Annotated_BL225C.CDS.7689 or Annotated_BL225C.CDS.8028) and Annotated_BL225C.CDS.8366 and Annotated_BL225C.CDS.8299 and unknown gene and (Annotated_BL225C.CDS.9707 or Annotated_BL225C.CDS.8795) and Annotated_BL225C.CDS.1244 and Annotated_BL225C.CDS.8202 and Annotated_BL225C.CDS.8066 and (Annotated_BL225C.CDS.7951 or Annotated_BL225C.CDS.7149) and Annotated_BL225C.CDS.10471 and Annotated_BL225C.CDS.9098 and Annotated_BL225C.CDS.10576 and Annotated_BL225C.CDS.10000 and unknown gene and Annotated_BL225C.CDS.9118 and Annotated_BL225C.CDS.7965 | -
diacylglycerol kinase (n-C12:0) | ATP + 1,2-Diacyl-sn-glycerol didodecanoyl <=> ADP + 1,2-didodecanoyl-sn-glycerol 3-phosphate | cytosol | 2.7.1.107 | Annotated_BL225C.CDS.8767 | -
CDP-diacylglycerol synthetase (n-C12:0) | 1,2-didodecanoyl-sn-glycerol 3-phosphate + CTP <=> PPi + CDP-1,2-didodecanoylglycerol | cytosol | 2.7.7.41 | Annotated_BL225C.CDS.7272 or Annotated_BL225C.CDS.8272 | -
Phosphatidylglycerol synthase (n-C12:0) | Glycerol-3-phosphate + CDP-1,2-didodecanoylglycerol <=> CMP + Phosphatidylglycerophosphate didodecanoyl | cytosol | 2.7.8.5 | Annotated_BL225C.CDS.7270 or Annotated_BL225C.CDS.7936 | -
phosphatidylglycerol phosphate phosphatase (n-C14:0) | H2O + Phosphatidylglycerophosphate didodecanoyl => H+ + Phosphate + Phosphatidylglycerol didodecanoyl | cytosol | 3.1.3.27 | Annotated_BL225C.CDS.10213 | -
Phosphatidylserine syntase (n-C12:0) | L-Serine + CDP-1,2-didodecanoylglycerol => H+ + CMP + phosphatidylserine didodecanoyl | cytosol | 2.7.8.8 | Annotated_BL225C.CDS.7888 or (Annotated_BL225C.CDS.4598) | -
Phosphatidylserine decarboxylase (n-C12:0) | 2 H+ + phosphatidylserine didodecanoyl <=> CO2 + phosphatidylethanolamine didodecanoyl | cytosol | 4.1.1.65 | Annotated_BL225C.CDS.7887 | -
diacylglycerol kinase (n-C14:0) | ATP + 1,2-Diacyl-sn-glycerol ditetradecanoyl <=> ADP + 1,2-ditetradecanoyl-sn-glycerol 3-phosphate | cytosol | 2.7.1.107 | Annotated_BL225C.CDS.8767 | -
1-tetradecanoyl-sn-glycerol 3-phosphate O-acyltransferase (n-C14:0) | Myristoyl-ACP + 1-tetradecanoyl-sn-glycerol 3-phosphate <=> ACP + 1,2-ditetradecanoyl-sn-glycerol 3-phosphate | cytosol | 2.3.1.51 | Annotated_BL225C.CDS.7271 or Annotated_BL225C.CDS.7185 | -
acyl-[acyl-carrier-protein] synthetase  (n-C14:1) | tetradecenoate + H+ + ATP + ACP => PPi + AMP + Tetradecenoyl-ACP | cytosol | 6.2.1.20 | unknown gene | -
3-oxoacyl-[acyl-carrier-protein] synthase (n-C16:1) | H+ + Malonyl-acyl-carrierprotein- + Tetradecenoyl-ACP => CO2 + ACP + 3-oxo-cis-palm-9-eoyl-[acyl-carrier protein] | cytosol | 2.3.1.41 | Annotated_BL225C.CDS.11559 and Annotated_BL225C.CDS.11558 | -
acyl-[acyl-carrier-protein] synthetase  (n-C18:1) | H+ + ATP + ACP + octadecenoate <=> PPi + AMP + Octadecenoyl-ACP | cytosol | 6.2.1.20 | unknown gene | -
1-octadec-7-enoyl-sn-glycerol 3-phosphate O-acyltransferase (n-C18:1) | Octadecenoyl-ACP + 1-octadec-11-enoyl-sn-glycerol 3-phosphate => ACP + 1,2-dioctadec-11-enoyl-sn-glycerol 3-phosphate | cytosol | 2.3.1.51 | Annotated_BL225C.CDS.7271 or Annotated_BL225C.CDS.7185 | -
C180SN | 16 NADP + 8 H2O + 7 CO2 + 7 ACP + Octadecanoyl-ACP => 16 NADPH + 23 H+ + 7 Malonyl-acyl-carrierprotein- + Acetoacetyl-ACP | cytosol | - | unknown gene | -
4-methyl-3-oxo-hexanoyl-ACP:malonyl-[acyl-carrier-protein] C-acyltransferase (decarboxylating) | H+ + Malonyl-acyl-carrierprotein- + 2-methylbutyryl-ACP => CO2 + ACP + 4-methyl-3-oxo-hexanoyl-ACP | cytosol | 2.3.1.0 | (Annotated_BL225C.CDS.7989 and (Annotated_BL225C.CDS.7910 or Annotated_BL225C.CDS.8884 or Annotated_BL225C.CDS.8885)) or Annotated_BL225C.CDS.10488 | -
Nod factor acyltransferase | cpdNFIM1 + cpdNFIM6 <=> ACP + cpdNFIM7 | cytosol | - | Annotated_BL225C.CDS.11573 | -
Lyso-ornithine lipid biosynthesis | 3-Hydroxyoctodecanoyl-ACP + Ornithine <=> ACP + cpdOLi | cytosol | - | Annotated_BL225C.CDS.7174 | -
Ornithine lipid biosynthesis | trans-Octodec-2-enoyl-ACP + cpdOLi <=> cpdOL + ACP | cytosol | - | Annotated_BL225C.CDS.7185 | -
2-methylbutanoyl-CoA:[acyl-carrier-protein] transferase | ACP + 2-Methylbutyryl-CoA => CoA + 2-methylbutyryl-ACP | cytosol | 2.3.1.0 | Annotated_BL225C.CDS.7907 | -
3-methylbutanoyl-CoA:[acyl-carrier-protein] transferase | ACP + Isovaleryl-CoA => CoA + isovaleryl-ACP | cytosol | 2.3.1.0 | unknown gene | -
3-methylbutanoyl-ACP:malonyl-[acyl-carrier-protein] C-acyltransferase (decarboxylating) | H+ + Malonyl-acyl-carrierprotein- + isovaleryl-ACP => CO2 + ACP + 5-methyl-3-oxo-hexanoyl-ACP | cytosol | 2.3.1.0 | (Annotated_BL225C.CDS.7989 and (Annotated_BL225C.CDS.7910 or Annotated_BL225C.CDS.8884 or Annotated_BL225C.CDS.8885)) or Annotated_BL225C.CDS.10488 | -
1-octadecanoyl-sn-glycerol 3-phosphate O-acyltransferase (n-C18:0) | Octadecanoyl-ACP + 1-octadecanoyl-sn-glycerol 3-phosphate <=> ACP + 1,2-dioctadecanoyl-sn-glycerol 3-phosphate | cytosol | 2.3.1.51 | Annotated_BL225C.CDS.7271 or Annotated_BL225C.CDS.7185 | -
diacylglycerol kinase (n-C18:0) | ATP + 1,2-Diacyl-sn-glycerol dioctadecanoyl <=> ADP + 1,2-dioctadecanoyl-sn-glycerol 3-phosphate | cytosol | 2.7.1.107 | Annotated_BL225C.CDS.8767 | -
CDP-diacylglycerol synthetase (n-C18:0) | 1,2-dioctadecanoyl-sn-glycerol 3-phosphate + CTP <=> PPi + CDP-1,2-dioctadecanoylglycerol | cytosol | 2.7.7.41 | Annotated_BL225C.CDS.7272 or Annotated_BL225C.CDS.8272 | -
Phosphatidylglycerol synthase (n-C18:0) | Glycerol-3-phosphate + CDP-1,2-dioctadecanoylglycerol <=> CMP + Phosphatidylglycerophosphate dioctadecanoyl | cytosol | 2.7.8.5 | Annotated_BL225C.CDS.7270 or Annotated_BL225C.CDS.7936 | -
phosphatidylglycerol phosphate phosphatase (n-C18:0) | H2O + Phosphatidylglycerophosphate dioctadecanoyl => H+ + Phosphate + Phosphatidylglycerol dioctadecanoyl | cytosol | 3.1.3.27 | Annotated_BL225C.CDS.10213 | -
stearoyl-cardiolipin synthase | 2 Phosphatidylglycerol dioctadecanoyl <=> Glycerol + Stearoylcardiolipin (B. subtilis) | cytosol | - | (Annotated_BL225C.CDS.8292 or Annotated_BL225C.CDS.8020) or (Annotated_BL225C.CDS.948) | -
cardiolipin synthase (periplasmic, n-C18:1) | 2 Phosphatidylglycerol dioctadec-11-enoyl <=> cardiolipin tetraoctadec-11-enoyl + Glycerol | cytosol | - | Annotated_BL225C.CDS.8292 | -
palmitoyl-cardiolipin synthase | 2 Phosphatidylglycerol dihexadecanoyl <=> Glycerol + Palmitoylcardiolipin (B. subtilis) | cytosol | - | (Annotated_BL225C.CDS.8292 or Annotated_BL225C.CDS.8020) or (Annotated_BL225C.CDS.948) | -
myristoyl-cardiolipin synthase | 2 Phosphatidylglycerol ditetradecanoyl <=> Glycerol + Myristoylcardiolipin (B. subtilis) | cytosol | - | (Annotated_BL225C.CDS.8292 or Annotated_BL225C.CDS.8020) or (Annotated_BL225C.CDS.948) | -
isoheptadecanoyl-cardiolipin synthase | 2 Diisoheptadecanoylphosphatidylglycerol <=> Glycerol + Isoheptadecanoylcardiolipin (B. subtilis) | cytosol | - | (Annotated_BL225C.CDS.8292 or Annotated_BL225C.CDS.8020) or (Annotated_BL225C.CDS.948) | -
anteisoheptadecanoyl-cardiolipin synthase | 2 Dianteisoheptadecanoylphosphatidylglycerol <=> Glycerol + Anteisoheptadecanoylcardiolipin (B. subtilis) | cytosol | - | (Annotated_BL225C.CDS.8292 or Annotated_BL225C.CDS.8020) or (Annotated_BL225C.CDS.948) | -
isotetradecanoyl-cardiolipin synthase | 2 Diisotetradecanoylphosphatidylglycerol <=> Glycerol + Isotetradecanoylcardiolipin (B. subtilis) | cytosol | - | (Annotated_BL225C.CDS.8292 or Annotated_BL225C.CDS.8020) or (Annotated_BL225C.CDS.948) | -
isopentadecanoyl-cardiolipin synthase | 2 Diisopentadecanoylphosphatidylglycerol <=> Glycerol + Isopentadecanoylcardiolipin (B. subtilis) | cytosol | - | (Annotated_BL225C.CDS.8292 or Annotated_BL225C.CDS.8020) or (Annotated_BL225C.CDS.948) | -
anteisopentadecanoyl-cardiolipin synthase | 2 Dianteisopentadecanoylphosphatidylglycerol <=> Glycerol + Anteisopentadecanoylcardiolipin (B. subtilis) | cytosol | - | (Annotated_BL225C.CDS.8292 or Annotated_BL225C.CDS.8020) or (Annotated_BL225C.CDS.948) | -
isohexadecanoyl-cardiolipin synthase | 2 Diisohexadecanoylphosphatidylglycerol <=> Glycerol + Isohexadecanoylcardiolipin (B. subtilis) | cytosol | - | (Annotated_BL225C.CDS.8292 or Annotated_BL225C.CDS.8020) or (Annotated_BL225C.CDS.948) | -
Phosphatidylserine syntase (n-C18:0) | L-Serine + CDP-1,2-dioctadecanoylglycerol => H+ + CMP + phosphatidylserine dioctadecanoyl | cytosol | 2.7.8.8 | Annotated_BL225C.CDS.7888 or (Annotated_BL225C.CDS.4598) | -
Phosphatidylserine decarboxylase (n-C18:0) | 2 H+ + phosphatidylserine dioctadecanoyl <=> CO2 + phosphatidylethanolamine dioctadecanoyl | cytosol | 4.1.1.65 | Annotated_BL225C.CDS.7887 | -
5-methyl-3-oxo-hexanoyl-ACP:NADP+ oxidoreductase | NADPH + H+ + 5-methyl-3-oxo-hexanoyl-ACP <=> NADP + 5-methyl-3-hydroxy-hexanoyl-ACP | cytosol | 1.1.1.0 | (Annotated_BL225C.CDS.9974 or Annotated_BL225C.CDS.7476 or Annotated_BL225C.CDS.8579 or Annotated_BL225C.CDS.12239 or Annotated_BL225C.CDS.11895 or Annotated_BL225C.CDS.11781 or Annotated_BL225C.CDS.9510 or Annotated_BL225C.CDS.10534 or Annotated_BL225C.CDS.10604 or Annotated_BL225C.CDS.8758 or Annotated_BL225C.CDS.9282 or Annotated_BL225C.CDS.7908 or Annotated_BL225C.CDS.10198 or Annotated_BL225C.CDS.9513 or Annotated_BL225C.CDS.13631 or Annotated_BL225C.CDS.11763 or Annotated_BL225C.CDS.13170 or Annotated_BL225C.CDS.9484 or Annotated_BL225C.CDS.11895 or Annotated_BL225C.CDS.8583 or Annotated_BL225C.CDS.7583) or (Annotated_BL225C.CDS.10952 or Annotated_BL225C.CDS.11645 or Annotated_BL225C.CDS.3958) | -
5-methyl-3-hydroxy-hexanoyl-ACP hydro-lyase | 5-methyl-3-hydroxy-hexanoyl-ACP <=> H2O + 5-methyl-trans-hex-2-enoyl-ACP | cytosol | 4.2.1.0 | Annotated_BL225C.CDS.8276 or Annotated_BL225C.CDS.8886 | -
5-methyl-trans-hex-2-enoyl-ACP:NADP+ oxidoreductase (A-specific) | NADPH + H+ + 5-methyl-trans-hex-2-enoyl-ACP => NADP + 5-methyl-hexanoyl-ACP | cytosol | 1.3.1.0 | Annotated_BL225C.CDS.12904 | -
5-methyl-hexanoyl-ACP:malonyl-[acyl-carrier-protein] C-acyltransferase (decarboxylating) | H+ + Malonyl-acyl-carrierprotein- + 5-methyl-hexanoyl-ACP => CO2 + ACP + 7-methyl-3-oxo-octanoyl-ACP | cytosol | 2.3.1.0 | (Annotated_BL225C.CDS.7989 and (Annotated_BL225C.CDS.7910 or Annotated_BL225C.CDS.8884 or Annotated_BL225C.CDS.8885)) or Annotated_BL225C.CDS.10488 | -
7-methyl-3-oxo-octanoyl-ACP:NADP+ oxidoreductase | NADPH + H+ + 7-methyl-3-oxo-octanoyl-ACP <=> NADP + 7-methyl-3-hydroxy-octanoyl-ACP | cytosol | 1.1.1.0 | (Annotated_BL225C.CDS.9974 or Annotated_BL225C.CDS.7476 or Annotated_BL225C.CDS.8579 or Annotated_BL225C.CDS.12239 or Annotated_BL225C.CDS.11895 or Annotated_BL225C.CDS.11781 or Annotated_BL225C.CDS.9510 or Annotated_BL225C.CDS.10534 or Annotated_BL225C.CDS.10604 or Annotated_BL225C.CDS.8758 or Annotated_BL225C.CDS.9282 or Annotated_BL225C.CDS.7908 or Annotated_BL225C.CDS.10198 or Annotated_BL225C.CDS.9513 or Annotated_BL225C.CDS.13631 or Annotated_BL225C.CDS.11763 or Annotated_BL225C.CDS.13170 or Annotated_BL225C.CDS.9484 or Annotated_BL225C.CDS.11895 or Annotated_BL225C.CDS.8583 or Annotated_BL225C.CDS.7583) or (Annotated_BL225C.CDS.10952 or Annotated_BL225C.CDS.11645 or Annotated_BL225C.CDS.3958) | -
7-methyl-3-hydroxy-octanoyl-ACP hydro-lyase | 7-methyl-3-hydroxy-octanoyl-ACP <=> H2O + 7-methyl-trans-oct-2-enoyl-ACP | cytosol | 4.2.1.0 | Annotated_BL225C.CDS.8276 or Annotated_BL225C.CDS.8886 | -
7-methyl-trans-oct-2-enoyl-ACP:NADP+ oxidoreductase (A-specific) | NADPH + H+ + 7-methyl-trans-oct-2-enoyl-ACP => NADP + 7-methyl-octanoyl-ACP | cytosol | 1.3.1.0 | Annotated_BL225C.CDS.12904 | -
7-methyl-octanoyl-ACP:malonyl-[acyl-carrier-protein] C-acyltransferase (decarboxylating) | H+ + Malonyl-acyl-carrierprotein- + 7-methyl-octanoyl-ACP => CO2 + ACP + 9-methyl-3-oxo-decanoyl-ACP | cytosol | 2.3.1.0 | (Annotated_BL225C.CDS.7989 and (Annotated_BL225C.CDS.7910 or Annotated_BL225C.CDS.8884 or Annotated_BL225C.CDS.8885)) or Annotated_BL225C.CDS.10488 | -
9-methyl-3-oxo-decanoyl-ACP:NADP+ oxidoreductase | NADPH + H+ + 9-methyl-3-oxo-decanoyl-ACP <=> NADP + 9-methyl-3-hydroxy-decanoyl-ACP | cytosol | 1.1.1.0 | (Annotated_BL225C.CDS.9974 or Annotated_BL225C.CDS.7476 or Annotated_BL225C.CDS.8579 or Annotated_BL225C.CDS.12239 or Annotated_BL225C.CDS.11895 or Annotated_BL225C.CDS.11781 or Annotated_BL225C.CDS.9510 or Annotated_BL225C.CDS.10534 or Annotated_BL225C.CDS.10604 or Annotated_BL225C.CDS.8758 or Annotated_BL225C.CDS.9282 or Annotated_BL225C.CDS.7908 or Annotated_BL225C.CDS.10198 or Annotated_BL225C.CDS.9513 or Annotated_BL225C.CDS.13631 or Annotated_BL225C.CDS.11763 or Annotated_BL225C.CDS.13170 or Annotated_BL225C.CDS.9484 or Annotated_BL225C.CDS.11895 or Annotated_BL225C.CDS.8583 or Annotated_BL225C.CDS.7583) or (Annotated_BL225C.CDS.10952 or Annotated_BL225C.CDS.11645 or Annotated_BL225C.CDS.3958) | -
9-methyl-3-hydroxy-decanoyl-ACP hydro-lyase | 9-methyl-3-hydroxy-decanoyl-ACP <=> H2O + 9-methyl-trans-dec-2-enoyl-ACP | cytosol | 4.2.1.0 | Annotated_BL225C.CDS.8276 or Annotated_BL225C.CDS.8886 | -
9-methyl-trans-dec-2-enoyl-ACP:NADP+ oxidoreductase (A-specific) | NADPH + H+ + 9-methyl-trans-dec-2-enoyl-ACP => NADP + 9-methyl-decanoyl-ACP | cytosol | 1.3.1.0 | Annotated_BL225C.CDS.12904 | -
9-methyl-decanoyl-ACP:malonyl-[acyl-carrier-protein] C-acyltransferase (decarboxylating) | H+ + Malonyl-acyl-carrierprotein- + 9-methyl-decanoyl-ACP => CO2 + ACP + 11-methyl-3-oxo-dodecanoyl-ACP | cytosol | 2.3.1.0 | (Annotated_BL225C.CDS.7989 and (Annotated_BL225C.CDS.7910 or Annotated_BL225C.CDS.8884 or Annotated_BL225C.CDS.8885)) or Annotated_BL225C.CDS.10488 | -
11-methyl-3-oxo-dodecanoyl-ACP:NADP+ oxidoreductase | NADPH + H+ + 11-methyl-3-oxo-dodecanoyl-ACP <=> NADP + 11-methyl-3-hydroxy-dodecanoyl-ACP | cytosol | 1.1.1.0 | (Annotated_BL225C.CDS.9974 or Annotated_BL225C.CDS.7476 or Annotated_BL225C.CDS.8579 or Annotated_BL225C.CDS.12239 or Annotated_BL225C.CDS.11895 or Annotated_BL225C.CDS.11781 or Annotated_BL225C.CDS.9510 or Annotated_BL225C.CDS.10534 or Annotated_BL225C.CDS.10604 or Annotated_BL225C.CDS.8758 or Annotated_BL225C.CDS.9282 or Annotated_BL225C.CDS.7908 or Annotated_BL225C.CDS.10198 or Annotated_BL225C.CDS.9513 or Annotated_BL225C.CDS.13631 or Annotated_BL225C.CDS.11763 or Annotated_BL225C.CDS.13170 or Annotated_BL225C.CDS.9484 or Annotated_BL225C.CDS.11895 or Annotated_BL225C.CDS.8583 or Annotated_BL225C.CDS.7583) or (Annotated_BL225C.CDS.10952 or Annotated_BL225C.CDS.11645 or Annotated_BL225C.CDS.3958) | -
11-methyl-3-hydroxy-dodecanoyl-ACP hydro-lyase | 11-methyl-3-hydroxy-dodecanoyl-ACP <=> H2O + 11-methyl-trans-dodec-2-enoyl-ACP | cytosol | 4.2.1.0 | Annotated_BL225C.CDS.8276 or Annotated_BL225C.CDS.8886 | -
11-methyl-trans-dodec-2-enoyl-ACP:NADP+ oxidoreductase (A-specific) | NADPH + H+ + 11-methyl-trans-dodec-2-enoyl-ACP => NADP + 11-methyl-dodecanoyl-ACP | cytosol | 1.3.1.0 | Annotated_BL225C.CDS.12904 | -
11-methyl-dodecanoyl-ACP:malonyl-[acyl-carrier-protein] C-acyltransferase (decarboxylating) | H+ + Malonyl-acyl-carrierprotein- + 11-methyl-dodecanoyl-ACP => CO2 + ACP + 13-methyl-3-oxo-tetra-decanoyl-ACP | cytosol | 2.3.1.0 | (Annotated_BL225C.CDS.7989 and (Annotated_BL225C.CDS.7910 or Annotated_BL225C.CDS.8884 or Annotated_BL225C.CDS.8885)) or Annotated_BL225C.CDS.10488 | -
13-methyl-3-oxo-tetra-decanoyl-ACP:NADP+ oxidoreductase | NADPH + H+ + 13-methyl-3-oxo-tetra-decanoyl-ACP <=> NADP + 13-methyl-3-hydroxy-tetra-decanoyl-ACP | cytosol | 1.1.1.0 | (Annotated_BL225C.CDS.9974 or Annotated_BL225C.CDS.7476 or Annotated_BL225C.CDS.8579 or Annotated_BL225C.CDS.12239 or Annotated_BL225C.CDS.11895 or Annotated_BL225C.CDS.11781 or Annotated_BL225C.CDS.9510 or Annotated_BL225C.CDS.10534 or Annotated_BL225C.CDS.10604 or Annotated_BL225C.CDS.8758 or Annotated_BL225C.CDS.9282 or Annotated_BL225C.CDS.7908 or Annotated_BL225C.CDS.10198 or Annotated_BL225C.CDS.9513 or Annotated_BL225C.CDS.13631 or Annotated_BL225C.CDS.11763 or Annotated_BL225C.CDS.13170 or Annotated_BL225C.CDS.9484 or Annotated_BL225C.CDS.11895 or Annotated_BL225C.CDS.8583 or Annotated_BL225C.CDS.7583) or (Annotated_BL225C.CDS.10952 or Annotated_BL225C.CDS.11645 or Annotated_BL225C.CDS.3958) | -
13-methyl-3-hydroxy-tetra-decanoyl-ACP hydro-lyase | 13-methyl-3-hydroxy-tetra-decanoyl-ACP <=> H2O + 13-methyl-trans-tetra-dec-2-enoyl-ACP | cytosol | 4.2.1.0 | Annotated_BL225C.CDS.8276 or Annotated_BL225C.CDS.8886 | -
13-methyl-trans-tetra-dec-2-enoyl-ACP:NADP+ oxidoreductase (A-specific) | NADPH + H+ + 13-methyl-trans-tetra-dec-2-enoyl-ACP => NADP + 13-methyl-tetra-decanoyl-ACP | cytosol | 1.3.1.0 | Annotated_BL225C.CDS.12904 | -
13-methyl-tetra-decanoyl-ACP:malonyl-[acyl-carrier-protein] C-acyltransferase (decarboxylating) | H+ + Malonyl-acyl-carrierprotein- + 13-methyl-tetra-decanoyl-ACP => CO2 + ACP + 15-methyl-3-oxo-hexa-decanoyl-ACP | cytosol | 2.3.1.0 | (Annotated_BL225C.CDS.7989 and (Annotated_BL225C.CDS.7910 or Annotated_BL225C.CDS.8884 or Annotated_BL225C.CDS.8885)) or Annotated_BL225C.CDS.10488 | -
15-methyl-3-oxo-hexa-decanoyl-ACP:NADP+ oxidoreductase | NADPH + H+ + 15-methyl-3-oxo-hexa-decanoyl-ACP <=> NADP + 15-methyl-3-hydroxy-hexa-decanoyl-ACP | cytosol | 1.1.1.0 | (Annotated_BL225C.CDS.9974 or Annotated_BL225C.CDS.7476 or Annotated_BL225C.CDS.8579 or Annotated_BL225C.CDS.12239 or Annotated_BL225C.CDS.11895 or Annotated_BL225C.CDS.11781 or Annotated_BL225C.CDS.9510 or Annotated_BL225C.CDS.10534 or Annotated_BL225C.CDS.10604 or Annotated_BL225C.CDS.8758 or Annotated_BL225C.CDS.9282 or Annotated_BL225C.CDS.7908 or Annotated_BL225C.CDS.10198 or Annotated_BL225C.CDS.9513 or Annotated_BL225C.CDS.13631 or Annotated_BL225C.CDS.11763 or Annotated_BL225C.CDS.13170 or Annotated_BL225C.CDS.9484 or Annotated_BL225C.CDS.11895 or Annotated_BL225C.CDS.8583 or Annotated_BL225C.CDS.7583) or (Annotated_BL225C.CDS.10952 or Annotated_BL225C.CDS.11645 or Annotated_BL225C.CDS.3958) | -
15-methyl-3-hydroxy-hexa-decanoyl-ACP hydro-lyase | 15-methyl-3-hydroxy-hexa-decanoyl-ACP <=> H2O + 15-methyl-trans-hexa-dec-2-enoyl-ACP | cytosol | 4.2.1.0 | Annotated_BL225C.CDS.8276 or Annotated_BL225C.CDS.8886 | -
15-methyl-trans-hexa-dec-2-enoyl-ACP:NADP+ oxidoreductase (A-specific) | NADPH + H+ + 15-methyl-trans-hexa-dec-2-enoyl-ACP => NADP + 15-methyl-hexa-decanoyl-ACP | cytosol | 1.3.1.0 | Annotated_BL225C.CDS.12904 | -
15-methyl-hexa-decanoyl-ACP:[acyl-carrier-protein] transferase | CoA + 15-methyl-hexa-decanoyl-ACP => ACP + fa11coa | cytosol | 2.3.1.0 | unknown gene | -
isoheptadecanoyl-glycerol-3-phosphate O-acyltransferase | Glycerol-3-phosphate + fa11coa => CoA + 1-isoheptadecanoyl-sn-glycerol 3-phosphate | cytosol | 2.3.1.15 | Annotated_BL225C.CDS.1000 and Annotated_BL225C.CDS.7988 | -
isoheptadecanoyl-1-acylglycerol-3-phosphate O-acyltransferase | fa11coa + 1-isoheptadecanoyl-sn-glycerol 3-phosphate => CoA + 1,2-diisoheptadecanoyl-sn-glycerol 3-phosphate | cytosol | 2.3.1.51 | Annotated_BL225C.CDS.7271 or Annotated_BL225C.CDS.7185 | -
isoheptadecanoyl-Diacylglycerol kinase | ATP + 1,2-Diisoheptadecanoyl-sn-glycerol <=> ADP + 1,2-diisoheptadecanoyl-sn-glycerol 3-phosphate | cytosol | 2.7.1.107 | Annotated_BL225C.CDS.8767 | -
isoheptadecanoyl-phosphatidate cytidylyltransferase | 1,2-diisoheptadecanoyl-sn-glycerol 3-phosphate + CTP <=> PPi + CDP-1,2-diisoheptadecanoylglycerol | cytosol | 2.7.7.41 | Annotated_BL225C.CDS.7272 or Annotated_BL225C.CDS.8272 | -
isoheptadecanoyl-CDPdiacylglycerol-serine O-phosphatidyltransferase | L-Serine + CDP-1,2-diisoheptadecanoylglycerol => H+ + CMP + Diisoheptadecanoylphosphatidylserine | cytosol | 2.7.8.8 | Annotated_BL225C.CDS.7888 or (Annotated_BL225C.CDS.4598) | -
isoheptadecanoyl-phosphatidylserine decarboxylase | 2 H+ + Diisoheptadecanoylphosphatidylserine <=> CO2 + Diisoheptadecanoylphosphatidylethanolamine | cytosol | 4.1.1.65 | Annotated_BL225C.CDS.7887 | -
isoheptadecanoyl-CDPdiacylglycerol:sn-glycerol-3-phosphate 3-phosphatidyltransferase | Glycerol-3-phosphate + CDP-1,2-diisoheptadecanoylglycerol <=> CMP + Diisoheptadecanoylphosphatidylglycerophosphate | cytosol | 2.7.8.5 | Annotated_BL225C.CDS.7270 or Annotated_BL225C.CDS.7936 | -
isoheptadecanoyl-Phosphatidylglycerophosphate phosphohydrolase | H2O + Diisoheptadecanoylphosphatidylglycerophosphate => H+ + Phosphate + Diisoheptadecanoylphosphatidylglycerol | cytosol | 3.1.3.27 | Annotated_BL225C.CDS.10213 | -
15-methyl-trans-hexa-dec-2-enoyl-ACP:NAD+ oxidoreductase (A-specific) | NADH + H+ + 15-methyl-trans-hexa-dec-2-enoyl-ACP => NAD + 15-methyl-hexa-decanoyl-ACP | cytosol | 1.3.1.0 | (Annotated_BL225C.CDS.7655 or Annotated_BL225C.CDS.10487) or (Annotated_BL225C.CDS.11282) | -
13-methyl-trans-tetra-dec-2-enoyl-ACP:NAD+ oxidoreductase (A-specific) | NADH + H+ + 13-methyl-trans-tetra-dec-2-enoyl-ACP => NAD + 13-methyl-tetra-decanoyl-ACP | cytosol | 1.3.1.0 | (Annotated_BL225C.CDS.7655 or Annotated_BL225C.CDS.10487) or (Annotated_BL225C.CDS.11282) | -
11-methyl-trans-dodec-2-enoyl-ACP:NAD+ oxidoreductase (A-specific) | NADH + H+ + 11-methyl-trans-dodec-2-enoyl-ACP => NAD + 11-methyl-dodecanoyl-ACP | cytosol | 1.3.1.0 | (Annotated_BL225C.CDS.7655 or Annotated_BL225C.CDS.10487) or (Annotated_BL225C.CDS.11282) | -